Tryptophan metabolism in Acinetobacter baumannii AB TG27343
Subsystem of AGORA2 Acinetobacter baumannii AB TG27343, a genome-scale metabolic model of Acinetobacter baumannii AB TG27343, version 2.01. It holds 11 reactions and 20 genes.

- 2 Acetyl-CoA <=> Acetoacetyl-CoA + Coenzyme A in the cytosol. Acetyl Coenzyme A C-Acetyltransferase (EC 2.3.1.9), encoded by (B785_RS0102665 or B785_RS0106485 or B785_RS0102710 or B785_RS0113990 or B785_RS0117835) or (B785_RS0106485 or B785_RS0102710 or B785_RS0113990 or B785_RS0110980 or B785_RS0102665 or B785_RS0116460 or B785_RS0117835).
- chorismate + L-glutamine => anthranilate + L-glutamate + proton + Pyruvate in the cytosol. anthranilate synthase (EC 4.1.3.27), encoded by 1221288.3.2609_2.peg or 1221288.3.3486_1.peg.
- anthranilate + 5-Phospho-alpha-D-ribose 1-diphosphate => Diphosphate + N-(5-Phospho-D-ribosyl)anthranilate in the cytosol. anthranilate phosphoribosyltransferase (EC 2.4.2.18), encoded by 1221288.3.2612_5.peg.
- N-(5-Phospho-D-ribosyl)anthranilate <=> 1-(2-Carboxyphenylamino)-1-deoxy-D-ribulose 5-phosphate in the cytosol. phosphoribosylanthranilate isomerase (EC 5.3.1.24), encoded by 1221288.3.534_6.peg.
- 1-(2-Carboxyphenylamino)-1-deoxy-D-ribulose 5-phosphate + proton => C-(3-Indolyl)-glycerol 3-phosphate + Carbon dioxide + Water in the cytosol. indole-3-glycerol-phosphate synthase (EC 4.1.1.48), encoded by 1221288.3.2613_9.peg.
- C-(3-Indolyl)-glycerol 3-phosphate + L-serine => Glyceraldehyde 3-phosphate + Water + L-tryptophan in the cytosol. tryptophan synthase (indoleglycerol phosphate) (EC 4.2.1.20), encoded by 1221288.3.528_10.peg or 1221288.3.533_11.peg.
- C-(3-Indolyl)-glycerol 3-phosphate <=> Glyceraldehyde 3-phosphate + Indole in the cytosol. (1S,2R)-1-C-(indol-3-yl)glycerol 3-phosphate (EC 4.2.1.20), encoded by B785_RS0102815 and B785_RS0102790.
- Indole + L-serine => Water + L-tryptophan in the cytosol. tryptophan synthase (indole) (EC 4.2.1.122, 4.2.1.20), encoded by B785_RS0102790 and B785_RS0102815.
- chorismate + Ammonium => anthranilate + Water + proton + Pyruvate in the cytosol. anthranilate synthase 2 (EC 4.1.3.27), encoded by B785_RS0113620 and B785_RS0118340.
- N-formyl-L-kynurenine + Water => L-kynurenine + Formate + proton in the cytosol. N-Formyl-L-Kynurenine Amidohydrolase (EC 3.5.1.9), encoded by B785_RS0106095.
- Water + 3-hydroxy-L-kynurenine => 3-hydroxyanthranilate + L-alanine in the cytosol. 3-Hydroxy-L-Kynurenine Hydrolase (EC 3.7.1.3), encoded by B785_RS0106085.